Nitrogen metabolism in an organism or community that the file does not name
Subsystem of ML_bin_5_pep (JianfengLiu1/Biohydrogen_GEMs_iMeta), a genome-scale metabolic model of an organism or community that the file does not name. It holds 3 reactions and 2 genes.
The model file names no subsystems; reactions are grouped by the subsystem or pathway that their identifiers have in BiGG, VMH, KEGG or MetaCyc, so a group may be only a fragment of its pathway.

1. Carbamate kinase, EC 2.7.2.2
   ATP + CO2 + Ammonium <-> ADP + Carbamoyl phosphate + 2 H+  (cytosol)

2. Glutamate dehydrogenase (NAD), EC 1.4.1.2, 1.4.1.3, 1.4.1.4
   L-Glutamate + H2O + NAD+ <-> 2-Oxoglutarate + 2 H+ + NADH + Ammonia  (cytosol)
   Genes: ML_bin_5_GM001680

3. Nitrous oxide reductase (nadh), EC 1.7.99.6
   H+ + Nitrous oxide + NADH -> H2O + Nitrogen + NAD+  (cytosol)
   Genes: ML_bin_5_GM000326

Genes: ML_bin_5_GM001680, ML_bin_5_GM000326